Organism: Mus musculus
Category: Metabolic
Propagated by homology from PW032884

Reactions among these elements:
1. Dihydroxyacetone phosphate + NADH => Glycerol 3-phosphate + NAD; enzyme: Glycerol-3-phosphate dehydrogenase [NAD(+)], cytoplasmic (Gpd1)
2. Decanoyl-CoA + Glycerol 3-phosphate => Coenzyme A + LysoPA(10:0/0:0); enzyme: Glycerol-3-phosphate acyltransferase (Gpam), glycerol-3-phosphate acyltransferase
3. LysoPA(10:0/0:0) + Anteisoheptadecanoyl-CoA => Coenzyme A + PA(10:0/a-17:0); enzyme: 1-Acyl-sn-glycerol-3-phosphate acyltransferase (Agpat2)
4. PA(10:0/a-17:0) + Water => DG(10:0/a-17:0/0:0) + Phosphate; enzyme: Phosphatidate phosphatase (Lpin1)
5. DG(10:0/a-17:0/0:0) + Heptadecanoyl-CoA => TG(10:0/a-17:0/17:0) + Coenzyme A; enzyme: Diacylglycerol O-acyltransferase

Proteins:
Glycerol-3-phosphate dehydrogenase [NAD(+)], cytoplasmic (Gpd1, P13707); Glycerol-3-phosphate dehydrogenase [NAD(+)], cytoplasmic (Gpd1, Q5DTS5); Glycerol-3-phosphate acyltransferase; 1-acyl-sn-glycerol-3-phosphate acyltransferase

Genes in the diagram:
Gpam, Agpat1, Lpin1, Dgat1

Metabolites:
Anteisoheptadecanoyl-CoA; Coenzyme A; Decanoyl-CoA; DG(10:0/a-17:0/0:0); Dihydroxyacetone phosphate; Glycerol 3-phosphate; Heptadecanoyl-CoA; Hydrogen Ion; LysoPA(10:0/0:0); NAD; NADH; PA(10:0/a-17:0); Phosphate; TG(10:0/a-17:0/17:0); Water

Summary:
A triglyceride (TG, triacylglycerol, TAG, or triacylglyceride) is an ester derived from glycerol and three fatty acids. Triglycerides are the main constituents of body fat in humans and other animals, as well as vegetable fat. They are also present in the blood to enable the bidirectional transference of adipose fat and blood glucose from the liver, and are a major component of human skin oils. (Wikipedia) De novo biosynthesis of triglycerides is also known as the phosphatidic acid pathway, and it is mainly associated with the liver and adipose tissue. All membrane-localized enzymes are coloured dark green in the image. First, dihydroxyacetone phosphate (or glycerone phosphate) from glycolysis is used by the cytosolic enzyme glycerol-3-phosphate dehydrogenase [NAD(+)] to synthesize sn-glycerol 3-phosphate. Second, the mitochondrial outer membrane enzyme glycerol-3-phosphate acyltransferase esterifies an acyl-group to the sn-1 position of sn-glycerol 3-phosphate to form 1-acyl-sn-glycerol 3-phosphate (lysophosphatidic acid or LPA). The next three steps are localized to the endoplasmic reticulum membrane. The enzyme 1-acyl-sn-glycerol-3-phosphate acyltransferase converts LPA into phosphatidic acid (1,2-diacyl-sn-glycerol 3-phosphate) by esterifying an acyl-group to the sn-2 position of the glycerol backbone. Next, magnesium-dependent phosphatidate phosphatase catalyzes the conversion of phosphatidic acid into diacylglycerol. Last, the enzyme diacylglycerol O-acyltransferase synthesizes triacylglycerol from diacylglycerol and a fatty acyl-CoA.

Pathway: De Novo Triacylglycerol Biosynthesis TG(10:0/a-17:0/17:0) (PW141284)